Tryptophan metabolism in Actinomyces cardiffensis F0333
Subsystem of AGORA 1.03 Actinomyces cardiffensis F0333, a genome-scale metabolic model of Actinomyces cardiffensis F0333. It holds 6 reactions and 5 genes.

1. phosphoribosylanthranilate isomerase (PRAI), EC 5.3.1.24
   N-(5-Phospho-D-ribosyl)anthranilate <=> 1-(2-Carboxyphenylamino)-1-deoxy-D-ribulose 5-phosphate  (cytosol)
   Genes: 888050.3.peg.101

2. indole-3-glycerol-phosphate synthase (IGPS), EC 4.1.1.48
   1-(2-Carboxyphenylamino)-1-deoxy-D-ribulose 5-phosphate + H+ => C-(3-Indolyl)-glycerol 3-phosphate + CO2 + H2O  (cytosol)
   Genes: 888050.3.peg.1407

3. tryptophan synthase (indoleglycerol phosphate) (TRPS1), EC 4.2.1.20
   C-(3-Indolyl)-glycerol 3-phosphate + L-serine => Glyceraldehyde 3-phosphate + H2O + L-tryptophan  (cytosol)
   Genes: 888050.3.peg.45

4. tryptophan transaminase (TRPTA), EC 2.6.1.27
   2-Oxoglutarate + L-tryptophan <=> L-glutamate(1-) + Indolepyruvate  (cytosol)
   Genes: 888050.3.peg.105 or 888050.3.peg.778

5. tryptophan synthase (indoleglycerol phosphate) (TRPS3), EC 4.1.2.8, 4.2.1.20
   C-(3-Indolyl)-glycerol 3-phosphate => Glyceraldehyde 3-phosphate + Indole  (cytosol)
   Genes: 888050.3.peg.45

6. tryptophan synthase (indole) (TRPS2), EC 4.2.1.122, 4.2.1.20
   Indole + L-serine => H2O + L-tryptophan  (cytosol)
   Genes: 888050.3.peg.45

Genes: 888050.3.peg.1407, 888050.3.peg.101, 888050.3.peg.45, 888050.3.peg.105, 888050.3.peg.778